One subsystem of Shewanella_halifaxensis_HAW-EB4_SEED_model (yw595/SEED), a genome-scale metabolic model of Shewanella halifaxensis: 6 reactions and 6 genes.

1. Deoxyguanosine:orthophosphate ribosyltransferase, EC 2.4.2.4
   Phosphate + H+ + Deoxyguanosine <-> Guanine + deoxyribose-1-phosphate  (cytosol)
   Genes: (peg.3104) or (peg.3833) or (peg.725)

2. Deoxyadenosine:orthophosphate ribosyltransferase, EC 2.4.2.4
   Phosphate + H+ + Deoxyadenosine <-> Adenine + deoxyribose-1-phosphate  (cytosol)
   Genes: (peg.3104) or (peg.3833) or (peg.725)

3. 2-Deoxy-D-ribose 1-phosphate 1,5-phosphomutase, EC 5.4.2.7
   deoxyribose-1-phosphate <-> deoxyribose-5-phosphate  (cytosol)
   Genes: peg.3105

4. 2-Deoxy-D-ribose-5-phosphate acetaldehyde-lyase, EC 4.1.2.4
   deoxyribose-5-phosphate <-> Acetaldehyde + Glyceraldehyde3-phosphate  (cytosol)
   Genes: peg.3107

5. Deoxyribokinase, EC 2.7.1.15
   ADP + deoxyribose-5-phosphate <-> ATP + Thyminose  (cytosol)
   Genes: peg.581

6. D-Ribose 1,5-phosphomutase, EC 5.4.2.7
   Ribose 1-phosphate <-> ribose-5-phosphate  (cytosol)
   Genes: peg.3105

Genes: peg.3104, peg.3833, peg.725, peg.3105, peg.3107, peg.581

Subsystem: Deoxyribose and Deoxynucleoside Catabolism